Bacteroides ovatus SD CMC 3f (cgj-tang/MAMBO_MCMC_run): Lipopolysaccharide biosynthesis
Organism: Bacteroides ovatus SD CMC 3f
4 reactions and 8 genes.
The model file names no subsystems; reactions are grouped by the subsystem or pathway that their identifiers have in BiGG, VMH, KEGG or MetaCyc, so a group may be only a fragment of its pathway.

1. 3-deoxy-D-manno-octulosonic acid transferase, EC 2.4.99.13
   CMP-3-deoxy-D-manno-octulosonate + KDO-lipid IV(A) <=> CMP + H+ + KDO(2)-lipid IV(A)  (cytosol)
   Genes: 0000000.0.peg.3524 [g186] and 0000000.0.peg.3525 [g187]

2. 3-deoxy-D-manno-octulosonic-acid 8-phosphate synthease, reversible, EC 2.5.1.55
   D-Arabinose 5-phosphate + H2O + Phosphoenolpyruvate <=> 3-Deoxy-D-manno-octulosonate 8-phosphate + phosphate  (cytosol)
   Genes: 0000000.0.peg.2387 [g436]

3. sedoheptulose 7-phosphate isomerase (reversible), EC 5.3.1.-
   Sedoheptulose 7-phosphate <=> D-Glycero-D-manno-heptose 7-phosphate  (cytosol)
   Genes: 0000000.0.peg.1573 [g682] or 0000000.0.peg.2446 [g683] or 0000000.0.peg.2946 [g684]

4. dTDP-4-dehydrorhamnose reductase, reversible, EC 1.1.1.133
   dTDP-4-dehydro-6-deoxy-L-mannose(2-) + H+ + NADPH <=> dTDP-L-rhamnose + NADP+  (cytosol)
   Genes: 0000000.0.peg.1233 [g711] or 0000000.0.peg.2860 [g712]

Genes: 0000000.0.peg.3524, 0000000.0.peg.3525, 0000000.0.peg.2387, 0000000.0.peg.1573, 0000000.0.peg.2446, 0000000.0.peg.2946, 0000000.0.peg.1233, 0000000.0.peg.2860